# Biosynthesis of cofactors - Sphingomonas lindongxini LY29
KEGG pathway slid01240
Organism: Sphingomonas lindongxini LY29 (Prokaryotes > Bacteria > Alphaproteobacteria > Sphingomonadales)
The steps and any description are KEGG's general ones. This genome's genes are matched to them by orthology.
Only part of this genome's gene assignments is listed here.
Class: Pathway map

Reactions:
  L-Glutamate => L-Glutamyl-tRNA(Glu). tRNA(Glu) + L-Glutamate + ATP <=> L-Glutamyl-tRNA(Glu) + Diphosphate + AMP (R05578, EC 6.1.1.17). Catalysed by glutamyl-tRNA synthetase: gltX (SH584_00325).
  Malonyl-[acp] methyl ester => 3-Ketoglutaryl-[acp] methyl ester. Malonyl-[acp] methyl ester + Malonyl-[acyl-carrier protein] <=> 3-Ketoglutaryl-[acp] methyl ester + CO2 + Acyl-carrier protein (R10115, EC 2.3.1.179). Catalysed by 3-oxoacyl-[acyl-carrier-protein] synthase II: fabF (SH584_12175).
  Enoylglutaryl-[acp] methyl ester => Glutaryl-[acp] methyl ester. Enoylglutaryl-[acp] methyl ester + NADPH + H+ <=> Glutaryl-[acp] methyl ester + NADP+ (R10118, EC 1.3.1.10). Catalysed by enoyl-[acyl-carrier protein] reductase I: fabI (SH584_05495).
  Glutaryl-[acp] methyl ester => 3-Ketopimeloyl-[acp] methyl ester. Glutaryl-[acp] methyl ester + Malonyl-[acyl-carrier protein] <=> 3-Ketopimeloyl-[acp] methyl ester + CO2 + Acyl-carrier protein (R10119, EC 2.3.1.179). Catalysed by 3-oxoacyl-[acyl-carrier-protein] synthase II: fabF.
  Enoylpimeloyl-[acp] methyl ester => Pimeloyl-[acyl-carrier protein] methyl ester. Enoylpimeloyl-[acp] methyl ester + NADPH + H+ <=> Pimeloyl-[acyl-carrier protein] methyl ester + NADP+ (R10122, EC 1.3.1.10). Catalysed by enoyl-[acyl-carrier protein] reductase I: fabI.
  GTP => 2,5-Diamino-6-(5-phospho-D-ribosylamino)pyrimidin-4(3H)-one. GTP + 4 H2O <=> Formate + 2,5-Diamino-6-(5-phospho-D-ribosylamino)pyrimidin-4(3H)-one + 2 Orthophosphate (R00425, EC 3.5.4.25). Catalysed by 3,4-dihydroxy 2-butanone 4-phosphate synthase / GTP cyclohydrolase II: ribB (SH584_07825).
  D-Ribulose 5-phosphate => L-3,4-Dihydroxybutan-2-one 4-phosphate. D-Ribulose 5-phosphate <=> L-3,4-Dihydroxybutan-2-one 4-phosphate + Formate (R07281, EC 4.1.99.12). Catalysed by 3,4-dihydroxy 2-butanone 4-phosphate synthase / GTP cyclohydrolase II: ribB.
  Thiamin monophosphate => Thiamin diphosphate. ATP + Thiamin monophosphate <=> ADP + Thiamin diphosphate (R00617, EC 2.7.4.16). Catalysed by thiamine-monophosphate kinase: thiL (SH584_06565).
  Glycine => 5-Aminolevulinate. Succinyl-CoA + Glycine <=> 5-Aminolevulinate + CoA + CO2 (R00830, EC 2.3.1.37). Catalysed by 5-aminolevulinate synthase: hemA (SH584_12600).
  O-Phospho-4-hydroxy-L-threonine => 2-Amino-3-oxo-4-phosphonooxybutyrate. O-Phospho-4-hydroxy-L-threonine + NAD+ <=> 2-Amino-3-oxo-4-phosphonooxybutyrate + NADH + H+ (R05681, EC 1.1.1.262). Catalysed by 4-hydroxythreonine-4-phosphate dehydrogenase: pdxA (SH584_00550).
  2-Amino-3-oxo-4-phosphonooxybutyrate => 3-Amino-2-oxopropyl phosphate. 2-Amino-3-oxo-4-phosphonooxybutyrate <=> 3-Amino-2-oxopropyl phosphate + CO2 (R07406, EC 1.1.1.262). Catalysed by 4-hydroxythreonine-4-phosphate dehydrogenase: pdxA.
  Orotate + 5-Phospho-alpha-D-ribose 1-diphosphate => Orotidine 5'-phosphate. Orotidine 5'-phosphate + Diphosphate <=> Orotate + 5-Phospho-alpha-D-ribose 1-diphosphate (R01870, EC 2.4.2.10). Catalysed by orotate phosphoribosyltransferase: pyrE (SH584_08470).
  Enzyme N6-(dihydrolipoyl)lysine <=> Enzyme N6-(lipoyl)lysine. Enzyme N6-(dihydrolipoyl)lysine + NAD+ <=> Enzyme N6-(lipoyl)lysine + NADH + H+ (R07618, EC 1.8.1.4). Catalysed by dihydrolipoyl dehydrogenase: lpdA (SH584_10350), lpdA (SH584_10475).
  L-Methionine => S-Adenosyl-L-methionine. Orthophosphate + Diphosphate + S-Adenosyl-L-methionine <=> ATP + L-Methionine + H2O (R00177, EC 2.5.1.6). Catalysed by S-adenosylmethionine synthetase: metK (SH584_04480).
